AGORA2 Streptococcus pneumoniae GA17457: Nucleotide salvage pathway
Organism: Streptococcus pneumoniae GA17457
4 reactions and 4 genes.

reaction | equation | compartment | EC | gene rule | PMID
Adenine Phosphoribosyltransferase | Adenine + 5-Phospho-alpha-D-ribose 1-diphosphate → AMP + Diphosphate | cytosol | 2.4.2.7, 2.4.2.8 | SPAR46_RS10910 | -
Guanine Phosphoribosyltransferase | Guanine + 5-Phospho-alpha-D-ribose 1-diphosphate → GMP + Diphosphate | cytosol | 2.4.2.22, 2.4.2.7, 2.4.2.8 | SPAR46_RS14470 | -
Hypoxanthine Phosphoribosyltransferase (Hypoxanthine) | Hypoxanthine + 5-Phospho-alpha-D-ribose 1-diphosphate → IMP + Diphosphate | cytosol | 2.4.2.8 | SPAR46_RS14470 | -
uracil phosphoribosyltransferase | 5-Phospho-alpha-D-ribose 1-diphosphate + uracil → Diphosphate + UMP | cytosol | 2.4.2.9 | SPAR46_RS09590 and (SPAR46_RS09590 or SPAR46_RS07120) | -